Synthesis and degradation of ketone bodies in Streptococcus pyogenes
Subsystem of 1314.999 (emmamglass/PATHGENN), a genome-scale metabolic model of Streptococcus pyogenes. It holds 3 reactions and 3 genes.
The model file names no subsystems; reactions are grouped by the subsystem or pathway that their identifiers have in BiGG, VMH, KEGG or MetaCyc, so a group may be only a fragment of its pathway.
Gene identifiers with a prefix, such as spy:SPy_1640, appear to be sequence matches in KEGG and can belong to other species.

- (R)-3-Hydroxybutanoate + NAD ⇌ NADH + H+ + Acetoacetate in the cytosol. 3-Hydroxybutanoate:Nad+ Oxidoreductase, Glyoxysome (EC 1.1.1.30), encoded by spy:SPy_1640.
- Succinyl-CoA + Acetoacetate ⇌ Succinate + Acetoacetyl-CoA in the cytosol. Succinyl-Coa:Acetoacetate Coa-Transferase (EC 2.8.3.5), encoded by bfv:C628_06315.
- H2O + Acetyl-CoA + Acetoacetyl-CoA → CoA + HMG-CoA + H+ in the cytosol. Hydroxymethylglutaryl Coa Synthase, Mitochondrial (EC 2.3.3.10, 4.1.3.5), encoded by spyh:L897_03600.

Genes: spyh:L897_03600, spy:SPy_1640, bfv:C628_06315